Tetrahydrobiopterin metabolism in Pseudomonas putida HB3267
Subsystem of AGORA2 Pseudomonas putida HB3267, a genome-scale metabolic model of Pseudomonas putida HB3267, version 2.01. It holds 4 reactions and 4 genes.
Reactions are grouped by the subsystem they have in other AGORA2 strains.

1. GTP Cyclohydrolase I (GTPCI), EC 3.5.4.16
   GTP + Water → 7,8-dihydroneopterin 3-triphosphate(4-) + Formate + proton  (cytoplasm)
   Genes: 1215088.3.1423_1.peg or 1215088.3.5306_2.peg

2. Tetrahydrobiopterin-4A-Carbinolamine Dehydratase (THBPT4ACAMDASE)
   4a-hydroxytetrahydrobiopterin → 6,7-dihydrobiopterin + Water  (cytoplasm)
   Genes: B479_RS19185

3. 6, 7-Dihydropteridine Reductase (DHPR), EC 1.5.1.34
   6,7-dihydrobiopterin + proton + Nicotinamide adenine dinucleotide - reduced → Nicotinamide adenine dinucleotide + 5,6,7,8-tetrahydrobiopterin  (cytoplasm)
   Genes: B479_RS16425

4. NADPH:6, 7-Dihydropteridine Oxidoreductase Ec:1.5.1.34 (r0398)
   6,7-dihydrobiopterin + proton + Nicotinamide adenine dinucleotide phosphate - reduced → Nicotinamide adenine dinucleotide phosphate + 5,6,7,8-tetrahydrobiopterin  (cytoplasm)
   Genes: B479_RS16425

Genes: B479_RS16425, 1215088.3.1423_1.peg, 1215088.3.5306_2.peg, B479_RS19185